KBase model GCF_001447335.1: Ubiquinone and other terpenoid-quinone biosynthesis
Organism: Aeromonas schubertii
18 reactions and 20 genes.
The model file names no subsystems; reactions are grouped by the subsystem or pathway that their identifiers have in BiGG, VMH, KEGG or MetaCyc, so a group may be only a fragment of its pathway.

- 2-Oxoglutarate + L-Tyrosine ⇌ L-Glutamate + p-hydroxyphenylpyruvate in the cytosol. L-Tyrosine:2-oxoglutarate aminotransferase (EC 2.6.1.1, 2.6.1.5, 2.6.1.57), encoded by (WL1483_RS08640 and WL1483_RS03495 and WL1483_RS16480) or WL1483_RS01665 or WL1483_RS08860.
- O2 + p-hydroxyphenylpyruvate ⇌ CO2 + Homogentisate in the cytosol. 4-Hydroxyphenylpyruvate:oxygen oxidoreductase (hydroxylating,decarboxylating) (EC 1.13.11.27), encoded by WL1483_RS08660.
- Chorismate → Pyruvate + 4-Hydroxybenzoate in the cytosol. chorismate pyruvate-lyase (4-hydroxybenzoate-forming) (EC 4.1.3.40), encoded by WL1483_RS00350.
- 4-Hydroxybenzoate + Solanesyl diphosphate ⇌ PPi + H+ + Nonaprenyl-4-hydroxybenzoate in the cytosol. solanesyl-diphosphate:4-hydroxybenzoate nonaprenyltransferase (EC 2.5.1.39), encoded by WL1483_RS00355.
- 4-Hydroxybenzoate + Farnesylfarnesylgeraniol → PPi + H+ + 3-Octaprenyl-4-hydroxybenzoate in the cytosol. all-trans-octaprenyl-diphosphate:4-hydroxybenzoate 3-octaprenyltransferase (EC 2.5.1.-, 2.5.1.39), encoded by WL1483_RS00355.
- H+ + 3-Octaprenyl-4-hydroxybenzoate → CO2 + 2-Octaprenylphenol in the cytosol. 3-octaprenyl-4-hydroxybenzoate carboxy-lyase (EC 4.1.1.-), encoded by WL1483_RS21300 or WL1483_RS15070.
- NADPH + O2 + H+ + 2-Octaprenylphenol → H2O + NADP + 2-Octaprenyl-6-hydroxyphenol in the cytosol. rxn03394 (EC 1.14.13.-), encoded by WL1483_RS20605.
- S-Adenosyl-L-methionine + 2-Octaprenyl-6-hydroxyphenol ⇌ S-Adenosyl-homocysteine + H+ + 2-Octaprenyl-6-methoxyphenol in the cytosol. S-adenosyl-L-methionine:3-(all-trans-octaprenyl)benzene-1,2-diol 2-O-methyltransferase (EC 2.1.1.222), encoded by WL1483_RS11245.
- S-Adenosyl-L-methionine + 2-Octaprenyl-3-methyl-5-hydroxy-6-methoxy-1,4-benzoquinone ⇌ S-Adenosyl-homocysteine + H+ + Ubiquinone-8 in the cytosol. 3-demethylubiquinone-9 3-o-methyltransferase (EC 2.1.1.64), encoded by WL1483_RS11245.
- Chorismate ⇌ Isochorismate in the cytosol. Chorismate hydroxymutase (EC 5.4.4.2, 5.4.99.6), encoded by WL1483_RS02165 or WL1483_RS14295 or WL1483_RS02165.
- 2-Oxoglutarate + H+ + Isochorismate → CO2 + 2-Succinyl-5-enolpyruvyl-6-hydroxy-3-cyclohexene-1-carboxylate in the cytosol. 2-succinyl-5-enolpyruvyl-6-hydroxy-3-cyclohexene-1-carboxylate synthase (EC 2.2.1.9), encoded by WL1483_RS02160.
- 2-Succinyl-5-enolpyruvyl-6-hydroxy-3-cyclohexene-1-carboxylate → Pyruvate + SHCHC in the cytosol. 2-succinyl-6-hydroxy-2,4-cyclohexadiene-1-carboxylate synthase (EC 4.2.99.20), encoded by WL1483_RS02155.
- SHCHC → H2O + Succinylbenzoate in the cytosol. (1R,6R)-6-hydroxy-2-succinylcyclohexa-2,4-diene-1-carboxylate hydrolyase (2-succinylbenzoate-forming) (EC 4.2.1.113), encoded by WL1483_RS02145.
- ATP + CoA + Succinylbenzoate → PPi + AMP + H+ + Succinylbenzoyl-CoA in the cytosol. O-Succinylbenzoate:CoA ligase (AMP-forming) (EC 6.2.1.26), encoded by WL1483_RS02140.
- Succinylbenzoyl-CoA → CoA + 1-4-Dihydroxy-2-naphthoate in the cytosol. O-Succinylbenzoyl-CoA 1,4-dihydroxy-2-naphthoate-lyase (EC 4.1.3.36), encoded by WL1483_RS02150.
- H+ + Succinylbenzoyl-CoA → H2O + 1,4-Dihydroxy-2-naphthoyl-CoA in the cytosol. 4-(2-carboxyphenyl)-4-oxobutanoyl-CoA dehydratase (cyclizing) (EC 4.1.3.36), encoded by WL1483_RS02150.
- S-Adenosyl-L-methionine + 2-Octaprenyl-6-methoxy-1,4-benzoquinone → S-Adenosyl-homocysteine + H+ + 2-Octaprenyl-3-methyl-6-methoxy-1,4-benzoquinone in the cytosol. rxn03397_c0 (EC 2.1.1.201), no gene assigned.
- NADPH + O2 + H+ + 2-Octaprenyl-3-methyl-6-methoxy-1,4-benzoquinone → H2O + NADP + 2-Octaprenyl-3-methyl-5-hydroxy-6-methoxy-1,4-benzoquinone in the cytosol. 2-Octaprenyl-3-methyl-6-methoxy-1,4-benzoquinone ,NADPH2:oxygen oxidoreductase (EC 1.14.13.-), encoded by WL1483_RS16350.